bile acid 7alpha-dehydroxylation in an organism or community that the file does not name
Subsystem of SRR22360836_bin.7 (ParkinsonLab/Chicken_microbiome), a genome-scale metabolic model of an organism or community that the file does not name. It holds 4 reactions and 1 gene.

1. 3alpha-Hydroxy-5beta-cholanate:NAD+ oxidoreductase (rxn02890_c0), EC 1.1.1.52
   NAD + Lithocholate ⇌ H+ + NADH + 3-Oxo-5beta-cholanate  (cytosol)
   Genes: k141_65265_8803_9540

2. 3,7,12-trioxo-5beta-cholanate dehydrogenase (rxn21854_c0), EC 1.1.1.52
   NAD + Cholate ⇌ H+ + NADH + (5beta,7alpha,12alpha)-7,12-dihydroxy-3-oxocholan-24-oate  (cytosol)
   Genes: k141_65265_8803_9540

3. 3alpha-hydroxycholanate dehydrogenase (NAD+) utilizing DCA (rxn45097_c0)
   NAD + Deoxycholate ⇌ H+ + NADH + (5beta,12alpha)-12-hydroxy-3-oxocholan-24-oate  (cytosol)
   Genes: k141_65265_8803_9540

4. 3-alpha hydroxysteroid dehydrogenase, NAD+ dependent (rxn90075_c0), EC 1.1.1.52
   NAD [cytosol] + Cholate [extracellular space] ⇌ H+ [cytosol] + NADH [cytosol] + (5beta,7alpha,12alpha)-7,12-dihydroxy-3-oxocholan-24-oate [extracellular space]
   Genes: k141_65265_8803_9540